# Propanoate metabolism - Treponema pallidum subsp. pallidum Sea 81-4
KEGG pathway tpas00640
Organism: Treponema pallidum subsp. pallidum Sea 81-4 (Prokaryotes > Bacteria > Spirochaetota > Treponema)
The steps and any description are KEGG's general ones. This genome's genes are matched to them by orthology.
Only part of this genome's gene assignments is listed here.
Class: Metabolism > Carbohydrate metabolism

## Reactions
* Propanoyl phosphate <=> Propanoyl-CoA. Propanoyl-CoA + Orthophosphate <=> Propanoyl phosphate + CoA (R00921, EC 2.3.1.8). Catalysed by phosphate acetyltransferase: TPSea814_000094.
* Propanoate <=> Propanoyl phosphate. ATP + Propanoate <=> ADP + Propanoyl phosphate (R01353, EC 2.7.2.1). Catalysed by acetate kinase: TPSea814_000476.
